One subsystem of ecModel_batch (SysBioChalmers/EnzymeConstrained_humanModels), a genome-scale metabolic model of Homo sapiens: 1025 reactions and 57 genes (part 7 of 7).

reaction | equation | compartment | EC | gene rule | PMID
Fatty Acid Beta Oxidation (C16:2->C14:2), Mitochondrial (No1) | CoA [mitochondria] + FAD [mitochondria] + H2O [mitochondria] + NAD+ [mitochondria] + 7,10-Hexadecadienoyl Coenzyme A [mitochondria] + 6.825e-06 prot_P49748 [extracellular] + 6.825e-06 prot_P40939 [extracellular] + 6.825e-06 prot_P55084 [extracellular] => acetyl-CoA [mitochondria] + FADH2 [mitochondria] + H+ [mitochondria] + NADH [mitochondria] + 5,8-Tetradecadienoyl Coenzyme A [mitochondria] | several | - | ACADVL and HADHA and HADHB | -
Fatty Acid Beta Oxidation (C18:2->C18:2Oh), Mitochondrial (No1) | FAD [mitochondria] + H2O [mitochondria] + linoleoyl-CoA [mitochondria] + 2.3837e-06 prot_P49748 [extracellular] + 2.3837e-06 prot_P40939 [extracellular] => FADH2 [mitochondria] + 3-Hydroxyoctadecadienoyl Coenzyme A [mitochondria] | several | - | ACADVL and HADHA | -
Fatty Acid Beta Oxidation (C22:5->C22:6), Mitochondrial (No1) | (4Z,7Z,10Z,13Z,16Z)-docosapentaenoyl-CoA [mitochondria] + FAD [mitochondria] + 6.825e-06 prot_P49748 [extracellular] => FADH2 [mitochondria] + 2,4,7,10,13,16-Docosahexenoyl Coenzyme A [mitochondria] | several | - | ACADVL | -
Fatty Acid Beta Oxidation (C22:6->C22:5), Mitochondrial (No1) | H+ [mitochondria] + NADPH [mitochondria] + 2,4,7,10,13,16-Docosahexenoyl Coenzyme A [mitochondria] + 2.924e-05 prot_Q16698 [extracellular] => NADP+ [mitochondria] + 3,7,10,13,16-Docosapentenoyl Coenzyme A [mitochondria] | several | - | DECR1 | -
Isomerization (C22:5), Mitochondrial (No1) | 3,7,10,13,16-Docosapentenoyl Coenzyme A [mitochondria] + 1.0175e-05 prot_P42126 [extracellular] => 2,7,10,13,16-Docosapentenoyl Coenzyme A [mitochondria] | several | - | ECI1 | -
Fatty Acid Beta Oxidation (C22:5->C20:4), Mitochondrial (No1) | CoA [mitochondria] + H2O [mitochondria] + NAD+ [mitochondria] + 2,7,10,13,16-Docosapentenoyl Coenzyme A [mitochondria] + 1.8769e-05 prot_P40939 [extracellular] + 1.8769e-05 prot_P55084 [extracellular] => acetyl-CoA [mitochondria] + H+ [mitochondria] + NADH [mitochondria] + 5,8,11,14-Eicosatetraenoyl Coenzyme A [mitochondria] | several | - | HADHA and HADHB | -
Fatty Acid Beta Oxidation (C20:4->C18:4), Mitochondrial (No1) | CoA [mitochondria] + FAD [mitochondria] + H2O [mitochondria] + NAD+ [mitochondria] + 5,8,11,14-Eicosatetraenoyl Coenzyme A [mitochondria] + 6.825e-06 prot_P49748 [extracellular] + 6.825e-06 prot_P40939 [extracellular] + 6.825e-06 prot_P55084 [extracellular] => acetyl-CoA [mitochondria] + FADH2 [mitochondria] + H+ [mitochondria] + NADH [mitochondria] + 3,6,9,12-Octadecatetraenoyl Coenzyme A [mitochondria] | several | - | ACADVL and HADHA and HADHB | -
Isomerization of (C18:4), Mitochondrial (No1) | 3,6,9,12-Octadecatetraenoyl Coenzyme A [mitochondria] + 1.0175e-05 prot_P42126 [extracellular] => 2,6,9,12-Octadecatetraenoyl Coenzyme A [mitochondria] | several | - | ECI1 | -
Fatty Acid Beta Oxidation (C18:4->C16:3), Mitochondrial (No1) | CoA [mitochondria] + H2O [mitochondria] + NAD+ [mitochondria] + 2,6,9,12-Octadecatetraenoyl Coenzyme A [mitochondria] + 1.8769e-05 prot_P40939 [extracellular] + 1.8769e-05 prot_P55084 [extracellular] => acetyl-CoA [mitochondria] + H+ [mitochondria] + NADH [mitochondria] + 4,7,10-Hexadecatrienoyl Coenzyme A [mitochondria] | several | - | HADHA and HADHB | -
Fatty Acid Beta Oxidation (C22:6->C22:7), Mitochondrial (No1) | (4Z,7Z,10Z,13Z,16Z,19Z)-docosahexaenoyl-CoA [mitochondria] + FAD [mitochondria] + 6.825e-06 prot_P49748 [extracellular] => FADH2 [mitochondria] + 2,4,7,10,13,16,19-Docosaheptenoyl Coenzyme A [mitochondria] | several | - | ACADVL | -
Fatty Acid Beta Oxidation (C22:7->C22:6), Mitochondrial (No1) | H+ [mitochondria] + NADPH [mitochondria] + 2,4,7,10,13,16,19-Docosaheptenoyl Coenzyme A [mitochondria] + 2.924e-05 prot_Q16698 [extracellular] => NADP+ [mitochondria] + 3,7,10,13,16,19-Docosahexenoyl Coenzyme A [mitochondria] | several | - | DECR1 | -
Isomerization (C22:6), Mitochondrial (No1) | 3,7,10,13,16,19-Docosahexenoyl Coenzyme A [mitochondria] + 1.0175e-05 prot_P42126 [extracellular] => 2,7,10,13,16,19-Docosahexenoyl Coenzyme A [mitochondria] | several | - | ECI1 | -
Fatty Acid Beta Oxidation (C22:6->C20:5), Mitochondrial (No1) | CoA [mitochondria] + H2O [mitochondria] + NAD+ [mitochondria] + 2,7,10,13,16,19-Docosahexenoyl Coenzyme A [mitochondria] + 6.825e-06 prot_P49748 [extracellular] + 6.825e-06 prot_P40939 [extracellular] + 6.825e-06 prot_P55084 [extracellular] => acetyl-CoA [mitochondria] + H+ [mitochondria] + NADH [mitochondria] + 5,8,11,14,17-Eicosapentenoyl Coenzyme A [mitochondria] | several | - | ACADVL and HADHA and HADHB | -
Fatty Acid Beta Oxidation (C20:5->C18:5), Mitochondrial (No1) | CoA [mitochondria] + FAD [mitochondria] + H2O [mitochondria] + NAD+ [mitochondria] + 5,8,11,14,17-Eicosapentenoyl Coenzyme A [mitochondria] + 6.825e-06 prot_P49748 [extracellular] + 6.825e-06 prot_P40939 [extracellular] + 6.825e-06 prot_P55084 [extracellular] => acetyl-CoA [mitochondria] + FADH2 [mitochondria] + H+ [mitochondria] + NADH [mitochondria] + 3,6,9,12,15-Octadecapentenoyl Coenzyme A [mitochondria] | several | - | ACADVL and HADHA and HADHB | -
Isomerization (C18:5), Mitochondrial (No1) | 3,6,9,12,15-Octadecapentenoyl Coenzyme A [mitochondria] + 1.0175e-05 prot_P42126 [extracellular] => 2,6,9,12,15-Octadecapentenoyl Coenzyme A [mitochondria] | several | - | ECI1 | -
Fatty Acid Beta Oxidation (C18:5->C16:4), Mitochondrial (No1) | CoA [mitochondria] + H2O [mitochondria] + NAD+ [mitochondria] + 2,6,9,12,15-Octadecapentenoyl Coenzyme A [mitochondria] + 6.825e-06 prot_P49748 [extracellular] + 6.825e-06 prot_P40939 [extracellular] + 6.825e-06 prot_P55084 [extracellular] => acetyl-CoA [mitochondria] + H+ [mitochondria] + NADH [mitochondria] + 4,7,10,13-Hexadecatetraenoyl Coenzyme A [mitochondria] | several | - | ACADVL and HADHA and HADHB | -
Hydrolysis of 5, 8, 11, 14, 17-Eicosapentenoylcoa to 5, 8, 11, 14, 17-Eicosapentenoic Acid (arm) | H2O + 5,8,11,14,17-Eicosapentenoyl Coenzyme A => pmet_5EIPENCm | mitochondria | - | ACOT7 or ACOT8 or ACOT13 or ACOT2 | -
Hydrolysis of 5, 8, 11, 14, 17-Eicosapentenoylcoa to 5, 8, 11, 14, 17-Eicosapentenoic Acid (No1) | 8.4175e-07 prot_O00154 [extracellular] + pmet_5EIPENCm [mitochondria] => CoA [mitochondria] + H+ [mitochondria] + 5,8,11,14,17-Eicosapentenoic Acid [mitochondria] | several | - | ACOT7 | -
Hydrolysis of 5, 8, 11, 14, 17-Eicosapentenoylcoa to 5, 8, 11, 14, 17-Eicosapentenoic Acid (No2) | 1.5964e-07 prot_O14734 [extracellular] + pmet_5EIPENCm [mitochondria] => CoA [mitochondria] + H+ [mitochondria] + 5,8,11,14,17-Eicosapentenoic Acid [mitochondria] | several | - | ACOT8 | -
Hydrolysis of 5, 8, 11, 14, 17-Eicosapentenoylcoa to 5, 8, 11, 14, 17-Eicosapentenoic Acid (No3) | 1.5964e-07 prot_Q9NPJ3 [extracellular] + pmet_5EIPENCm [mitochondria] => CoA [mitochondria] + H+ [mitochondria] + 5,8,11,14,17-Eicosapentenoic Acid [mitochondria] | several | - | ACOT13 | -
Hydrolysis of 5, 8, 11, 14, 17-Eicosapentenoylcoa to 5, 8, 11, 14, 17-Eicosapentenoic Acid (No4) | 8.4175e-07 prot_P49753 [extracellular] + pmet_5EIPENCm [mitochondria] => CoA [mitochondria] + H+ [mitochondria] + 5,8,11,14,17-Eicosapentenoic Acid [mitochondria] | several | - | ACOT2 | -
Fatty Acid Omega Oxidation (C22->W-Ohc22), Endoplasmatic Reticulum (No1) | behenic acid [endoplasmic reticulum] + NADPH [endoplasmic reticulum] + O2 [endoplasmic reticulum] + 0.0006065 prot_P78329 [extracellular] + 0.0006065 prot_Q08477 [extracellular] => H2O [endoplasmic reticulum] + NADP+ [endoplasmic reticulum] + W-Hydroxydocosanoicacid [endoplasmic reticulum] | several | - | CYP4F2 and CYP4F3 | -
Transport of W-Hydroxydocosanoic Acid by Diffusion | W-Hydroxydocosanoicacid [endoplasmic reticulum] => W-Hydroxydocosanoicacid [cytosol] | several | - | - | -
Transport of W-Hydroxydocosanoic Acid by Diffusion (reversible) | W-Hydroxydocosanoicacid [cytosol] => W-Hydroxydocosanoicacid [endoplasmic reticulum] | several | - | - | -
Fatty Acid Omega Oxidation (W-Ohc22->C22Dc) (No1) | H2O [cytosol] + 2 NAD+ [cytosol] + W-Hydroxydocosanoicacid [cytosol] + 0.00015873 prot_P11766 [extracellular] + 0.00015873 prot_P51648 [extracellular] => 2 H+ [cytosol] + 2 NADH [cytosol] + Docosanedioicacid [cytosol] | several | - | ALDH3A2 and ADH5 | -
Fatty Acid Beta Oxidation (C24:1->C22:1), Peroxisomal (No1) | (15Z)-tetracosenoyl-CoA [peroxisome] + CoA [peroxisome] + H2O [peroxisome] + NAD+ [peroxisome] + O2 [peroxisome] + 1.5288e-07 prot_Q08426 [extracellular] + 1.5288e-07 prot_Q15067 [extracellular] + 1.5288e-07 prot_P09110 [extracellular] + 1.5288e-07 prot_P51659 [extracellular] => acetyl-CoA [peroxisome] + H+ [peroxisome] + H2O2 [peroxisome] + NADH [peroxisome] + 13-Docosenoyl Coenzyme A [peroxisome] | several | - | ACAA1 and EHHADH and HSD17B4 and ACOX1 | -
Fatty Acid Beta Oxidation (C22:1->C20:1), Peroxisomal (No1) | CoA [peroxisome] + H2O [peroxisome] + NAD+ [peroxisome] + O2 [peroxisome] + 13-Docosenoyl Coenzyme A [peroxisome] + 1.5288e-07 prot_Q08426 [extracellular] + 1.5288e-07 prot_Q15067 [extracellular] + 1.5288e-07 prot_P09110 [extracellular] + 1.5288e-07 prot_P51659 [extracellular] => acetyl-CoA [peroxisome] + H+ [peroxisome] + H2O2 [peroxisome] + NADH [peroxisome] + 11-Eicosenoyl Coenzyme A [peroxisome] | several | - | ACAA1 and EHHADH and HSD17B4 and ACOX1 | -
Fatty Acid Beta Xoidation (C20:1->C18:1), Peroxisomal (No1) | CoA [peroxisome] + H2O [peroxisome] + NAD+ [peroxisome] + O2 [peroxisome] + 11-Eicosenoyl Coenzyme A [peroxisome] + 1.5288e-07 prot_Q08426 [extracellular] + 1.5288e-07 prot_Q15067 [extracellular] + 1.5288e-07 prot_P09110 [extracellular] + 1.5288e-07 prot_P51659 [extracellular] => acetyl-CoA [peroxisome] + H+ [peroxisome] + H2O2 [peroxisome] + NADH [peroxisome] + 9-Octadecenoyl Coenzyme A [peroxisome] | several | - | ACAA1 and EHHADH and HSD17B4 and ACOX1 | -
Fatty Acid Beta Xoidation (C18:1->C16:1), Peroxisomal (No1) | CoA [peroxisome] + H2O [peroxisome] + NAD+ [peroxisome] + O2 [peroxisome] + 9-Octadecenoyl Coenzyme A [peroxisome] + 1.5288e-07 prot_Q08426 [extracellular] + 1.5288e-07 prot_Q15067 [extracellular] + 1.5288e-07 prot_P09110 [extracellular] + 1.5288e-07 prot_P51659 [extracellular] => acetyl-CoA [peroxisome] + H+ [peroxisome] + H2O2 [peroxisome] + NADH [peroxisome] + 7-Hexadecenoyl Coenzyme A [peroxisome] | several | - | ACAA1 and EHHADH and HSD17B4 and ACOX1 | -
Fatty Acid Beta Xoidation (C16:1->C14:1), Peroxisomal (No1) | CoA [peroxisome] + H2O [peroxisome] + NAD+ [peroxisome] + O2 [peroxisome] + 7-Hexadecenoyl Coenzyme A [peroxisome] + 1.5288e-07 prot_Q08426 [extracellular] + 1.5288e-07 prot_Q15067 [extracellular] + 1.5288e-07 prot_P09110 [extracellular] + 1.5288e-07 prot_P51659 [extracellular] => acetyl-CoA [peroxisome] + H+ [peroxisome] + H2O2 [peroxisome] + NADH [peroxisome] + 5-Tetradecenoyl Coenzyme A [peroxisome] | several | - | ACAA1 and EHHADH and HSD17B4 and ACOX1 | -
Fatty Acid Beta Xoidation (C14:1->C12:1), Peroxisomal (No1) | CoA [peroxisome] + H2O [peroxisome] + NAD+ [peroxisome] + O2 [peroxisome] + 5-Tetradecenoyl Coenzyme A [peroxisome] + 1.5288e-07 prot_Q08426 [extracellular] + 1.5288e-07 prot_Q15067 [extracellular] + 1.5288e-07 prot_P09110 [extracellular] + 1.5288e-07 prot_P51659 [extracellular] => (3Z)-dodecenoyl-CoA [peroxisome] + acetyl-CoA [peroxisome] + H+ [peroxisome] + H2O2 [peroxisome] + NADH [peroxisome] | several | - | ACAA1 and EHHADH and HSD17B4 and ACOX1 | -
Fatty Acid Omega Oxidation (W-Ohc16->C16Dc) (No1) | 16-hydroxyhexadecanoic acid [cytosol] + H2O [cytosol] + 2 NAD+ [cytosol] + 0.00015873 prot_P11766 [extracellular] + 0.00015873 prot_P51648 [extracellular] => 2 H+ [cytosol] + 2 NADH [cytosol] + Hexadecanediocacid [cytosol] | several | - | ALDH3A2 and ADH5 | -
Transport of Hexadecanedioc Acid by Diffusion | Hexadecanediocacid [cytosol] => Hexadecanediocacid [endoplasmic reticulum] | several | - | - | -
Transport of Hexadecanedioc Acid by Diffusion (reversible) | Hexadecanediocacid [endoplasmic reticulum] => Hexadecanediocacid [cytosol] | several | - | - | -
Fatty Acid Activation (C16Dc), Endoplasmatic Reticulum (No1) | ATP [endoplasmic reticulum] + CoA [endoplasmic reticulum] + Hexadecanediocacid [endoplasmic reticulum] + 0.0095785 prot_Q9ULC5 [extracellular] => AMP [endoplasmic reticulum] + PPi [endoplasmic reticulum] + Hexadecanedioyl Coenzyme A [endoplasmic reticulum] | several | - | ACSL5 | -
Fatty Acid Beta Oxidation Trans (C18:2->C16:2), Mitochondrial (No1) | (6Z,9Z)-octadecadienoyl-CoA [mitochondria] + CoA [mitochondria] + FAD [mitochondria] + H2O [mitochondria] + NAD+ [mitochondria] + 6.825e-06 prot_P49748 [extracellular] + 6.825e-06 prot_P40939 [extracellular] + 6.825e-06 prot_P55084 [extracellular] => acetyl-CoA [mitochondria] + FADH2 [mitochondria] + H+ [mitochondria] + NADH [mitochondria] + Trans7,10-Hexadecadienoyl Coenzyme A [mitochondria] | several | - | ACADVL and HADHA and HADHB | -
Fatty Acid Beta Oxidation (C16:2->C16:2Oh), Mitochondrial (No1) | FAD [mitochondria] + H2O [mitochondria] + Trans7,10-Hexadecadienoyl Coenzyme A [mitochondria] + 2.3837e-06 prot_P49748 [extracellular] + 2.3837e-06 prot_P40939 [extracellular] => FADH2 [mitochondria] + 3-Hydroxy Trans7,10-Hexadecadienoyl Coenzyme A [mitochondria] | several | - | ACADVL and HADHA | -
Fatty Acid Beta Oxidation Trans (C16:2->C14:2), Mitochondrial (No1) | CoA [mitochondria] + FAD [mitochondria] + H2O [mitochondria] + NAD+ [mitochondria] + Trans7,10-Hexadecadienoyl Coenzyme A [mitochondria] + 6.825e-06 prot_P49748 [extracellular] + 6.825e-06 prot_P40939 [extracellular] + 6.825e-06 prot_P55084 [extracellular] => acetyl-CoA [mitochondria] + FADH2 [mitochondria] + H+ [mitochondria] + NADH [mitochondria] + Trans5,8Tetradecadienoyl Coenzyme A [mitochondria] | several | - | ACADVL and HADHA and HADHB | -
Fatty Acid Beta Oxidation (C14:2->C14:2Oh), Mitochondrial (No1) | FAD [mitochondria] + H2O [mitochondria] + Trans5,8Tetradecadienoyl Coenzyme A [mitochondria] + 2.3837e-06 prot_P49748 [extracellular] + 2.3837e-06 prot_P40939 [extracellular] => FADH2 [mitochondria] + 3-Hydroxy Trans5,8Tetradecadienoyl Coenzyme A [mitochondria] | several | - | ACADVL and HADHA | -
Fatty Acid Beta Oxidation Trans (C14:2->C12:2), Mitochondrial (No1) | CoA [mitochondria] + FAD [mitochondria] + H2O [mitochondria] + NAD+ [mitochondria] + Trans5,8Tetradecadienoyl Coenzyme A [mitochondria] + 6.825e-06 prot_P49748 [extracellular] + 6.825e-06 prot_P40939 [extracellular] + 6.825e-06 prot_P55084 [extracellular] => acetyl-CoA [mitochondria] + FADH2 [mitochondria] + H+ [mitochondria] + NADH [mitochondria] + Trans3,6Dodecadienoyl Coenzyme A [mitochondria] | several | - | ACADVL and HADHA and HADHB | -
Isomerization Trans (C12:2), Mitochondrial (No1) | Trans3,6Dodecadienoyl Coenzyme A [mitochondria] + 1.0175e-05 prot_P42126 [extracellular] => Trans2,6Dodecadienoyl Coenzyme A [mitochondria] | several | - | ECI1 | -
Fatty Acid Beta Oxidation Trans (C12:2->C10:1), Mitochondrial (No1) | CoA [mitochondria] + H2O [mitochondria] + NAD+ [mitochondria] + Trans2,6Dodecadienoyl Coenzyme A [mitochondria] + 1.5288e-07 prot_P30084 [extracellular] + 1.5288e-07 prot_Q16836 [extracellular] + 1.5288e-07 prot_P42765 [extracellular] => acetyl-CoA [mitochondria] + H+ [mitochondria] + NADH [mitochondria] + Trans4Decenoyl Coenzyme A [mitochondria] | several | - | ECHS1 and HADH and ACAA2 | -
Fatty Acid Beta Oxidation Trans (C10:1->C10:2), Mitochondrial (No1) | FAD [mitochondria] + Trans4Decenoyl Coenzyme A [mitochondria] + 1.4468e-05 prot_P11310 [extracellular] => FADH2 [mitochondria] + Cis2Trans4Decadienoyl Coenzyme A [mitochondria] | several | - | ACADM | -
Fatty Acid Beta Oxidation Trans (C10:2->C10:1), Mitochondrial (No1) | H+ [mitochondria] + NADPH [mitochondria] + Cis2Trans4Decadienoyl Coenzyme A [mitochondria] + 2.924e-05 prot_Q16698 [extracellular] => NADP+ [mitochondria] + trans-3-decenoyl-CoA [mitochondria] | several | - | DECR1 | -
Hydrolysis of Trans7, 10-Hexadecadienoylcoa to 7Z, 10Z-Hexadecadienoic Acid (arm) | H2O + Trans7,10-Hexadecadienoyl Coenzyme A => pmet_THEXDDm | mitochondria | - | ACOT7 or ACOT8 or ACOT13 or ACOT2 | -
Hydrolysis of Trans7, 10-Hexadecadienoylcoa to 7Z, 10Z-Hexadecadienoic Acid (No1) | 8.4175e-07 prot_O00154 [extracellular] + pmet_THEXDDm [mitochondria] => CoA [mitochondria] + H+ [mitochondria] + 7Z,10Z-Hexadecadienoic Acid [mitochondria] | several | - | ACOT7 | -
Hydrolysis of Trans7, 10-Hexadecadienoylcoa to 7Z, 10Z-Hexadecadienoic Acid (No2) | 1.5964e-07 prot_O14734 [extracellular] + pmet_THEXDDm [mitochondria] => CoA [mitochondria] + H+ [mitochondria] + 7Z,10Z-Hexadecadienoic Acid [mitochondria] | several | - | ACOT8 | -
Hydrolysis of Trans7, 10-Hexadecadienoylcoa to 7Z, 10Z-Hexadecadienoic Acid (No3) | pmet_THEXDDm [mitochondria] + 1.5964e-07 prot_Q9NPJ3 [extracellular] => CoA [mitochondria] + H+ [mitochondria] + 7Z,10Z-Hexadecadienoic Acid [mitochondria] | several | - | ACOT13 | -
Hydrolysis of Trans7, 10-Hexadecadienoylcoa to 7Z, 10Z-Hexadecadienoic Acid (No4) | 8.4175e-07 prot_P49753 [extracellular] + pmet_THEXDDm [mitochondria] => CoA [mitochondria] + H+ [mitochondria] + 7Z,10Z-Hexadecadienoic Acid [mitochondria] | several | - | ACOT2 | -
Uptake of Vaccenic Acid (arm) | ATP [cytosol] + cis-vaccenic acid [extracellular] + CoA [cytosol] => pmet_OCT11EFATP [cytosol] | several | - | SLC27A5 or SLC27A1 or SLC27A3 or SLC27A4 | -
Uptake of Vaccenic Acid (No1) | 0.00017815 prot_Q9Y2P5 [extracellular] + pmet_OCT11EFATP [cytosol] => AMP [cytosol] + PPi [cytosol] + 11-Octadecenoyl Coenzyme A [cytosol] | several | - | SLC27A5 | -
Uptake of Vaccenic Acid (No2) | 4.6296e-05 prot_Q6PCB7 [extracellular] + pmet_OCT11EFATP [cytosol] => AMP [cytosol] + PPi [cytosol] + 11-Octadecenoyl Coenzyme A [cytosol] | several | - | SLC27A1 | -
Uptake of Vaccenic Acid (No3) | 4.6296e-05 prot_Q5K4L6 [extracellular] + pmet_OCT11EFATP [cytosol] => AMP [cytosol] + PPi [cytosol] + 11-Octadecenoyl Coenzyme A [cytosol] | several | - | SLC27A3 | -
Uptake of Vaccenic Acid (No4) | 4.6296e-05 prot_Q6P1M0 [extracellular] + pmet_OCT11EFATP [cytosol] => AMP [cytosol] + PPi [cytosol] + 11-Octadecenoyl Coenzyme A [cytosol] | several | - | SLC27A4 | -
Dehydrogenation of Heptadecanoyl Coa (No1) | FAD [mitochondria] + heptadecanoyl-CoA [mitochondria] + 0.00012346 prot_P28330 [extracellular] => FADH2 [mitochondria] + Trans-Delta-2-Heptadecanoyl Coenzyme A [mitochondria] | several | - | ACADL | -
Hydrolysis of Heptadecenoyl Coa (arm) | H2O + Trans-Delta-2-Heptadecanoyl Coenzyme A => pmet_HPDECEm | mitochondria | - | ACOT7 or ACOT8 or ACOT13 or ACOT2 | -
Hydrolysis of Heptadecenoyl Coa (No1) | 8.4175e-07 prot_O00154 [extracellular] + pmet_HPDECEm [mitochondria] => CoA [mitochondria] + H+ [mitochondria] + Trans-Delta-2-Heptadecanoic Acid [mitochondria] | several | - | ACOT7 | -
Hydrolysis of Heptadecenoyl Coa (No2) | 1.5964e-07 prot_O14734 [extracellular] + pmet_HPDECEm [mitochondria] => CoA [mitochondria] + H+ [mitochondria] + Trans-Delta-2-Heptadecanoic Acid [mitochondria] | several | - | ACOT8 | -
Hydrolysis of Heptadecenoyl Coa (No3) | 1.5964e-07 prot_Q9NPJ3 [extracellular] + pmet_HPDECEm [mitochondria] => CoA [mitochondria] + H+ [mitochondria] + Trans-Delta-2-Heptadecanoic Acid [mitochondria] | several | - | ACOT13 | -
Hydrolysis of Heptadecenoyl Coa (No4) | 8.4175e-07 prot_P49753 [extracellular] + pmet_HPDECEm [mitochondria] => CoA [mitochondria] + H+ [mitochondria] + Trans-Delta-2-Heptadecanoic Acid [mitochondria] | several | - | ACOT2 | -
Hydrolysis of Trans, Cis, Cis-2, 11, 14-Eicosatrienoyl Coenzyme A to Trans, Cis, Cis-2, 11, 14-Eicosatrienoic Acid (arm) | H2O + trans,cis,cis-2,11,14-eicosatrienoyl-CoA => pmet_EIC21114TRc | cytosol | - | ACOT7 or ACOT13 | -
Hydrolysis of Trans, Cis, Cis-2, 11, 14-Eicosatrienoyl Coenzyme A to Trans, Cis, Cis-2, 11, 14-Eicosatrienoic Acid (No1) | 8.4175e-07 prot_O00154 [extracellular] + pmet_EIC21114TRc [cytosol] => CoA [cytosol] + H+ [cytosol] + Trans,Cis,Cis-2,11,14-Eicosatrienoic Acid [cytosol] | several | - | ACOT7 | -
Hydrolysis of Trans, Cis, Cis-2, 11, 14-Eicosatrienoyl Coenzyme A to Trans, Cis, Cis-2, 11, 14-Eicosatrienoic Acid (No2) | 1.5964e-07 prot_Q9NPJ3 [extracellular] + pmet_EIC21114TRc [cytosol] => CoA [cytosol] + H+ [cytosol] + Trans,Cis,Cis-2,11,14-Eicosatrienoic Acid [cytosol] | several | - | ACOT13 | -
Transport into the Mitochondria (Carnitine) | ocosatetraenoylcarnitine [cytosol] => ocosatetraenoylcarnitine [mitochondria] | several | - | SLC25A20 | -
Transport into the Mitochondria (Carnitine) (reversible) | ocosatetraenoylcarnitine [mitochondria] => ocosatetraenoylcarnitine [cytosol] | several | - | SLC25A20 | -
Transport into the Mitochondria (Carnitine) | eicosanoylcarnitine [cytosol] => eicosanoylcarnitine [mitochondria] | several | - | SLC25A20 | -
Transport into the Mitochondria (Carnitine) (reversible) | eicosanoylcarnitine [mitochondria] => eicosanoylcarnitine [cytosol] | several | - | SLC25A20 | -
C160 Transport into the Mitochondria | L-palmitoylcarnitine [cytosol] => L-palmitoylcarnitine [mitochondria] | several | - | SLC25A20 | -
C160 Transport into the Mitochondria (reversible) | L-palmitoylcarnitine [mitochondria] => L-palmitoylcarnitine [cytosol] | several | - | SLC25A20 | -
C161 Transport into the Mitochondria | palmitoleoyl-carnitine [cytosol] => palmitoleoyl-carnitine [mitochondria] | several | 2.3.1.21 | SLC25A20 | -
C161 Transport into the Mitochondria (reversible) | palmitoleoyl-carnitine [mitochondria] => palmitoleoyl-carnitine [cytosol] | several | 2.3.1.21 | SLC25A20 | -
C180 Transport into the Mitochondria | stearoylcarnitine [cytosol] => stearoylcarnitine [mitochondria] | several | - | SLC25A20 | -
C180 Transport into the Mitochondria (reversible) | stearoylcarnitine [mitochondria] => stearoylcarnitine [cytosol] | several | - | SLC25A20 | -
Arachidonic Acid Transport into the Mitochondria | arachidonyl-carnitine [cytosol] => arachidonyl-carnitine [mitochondria] | several | - | SLC25A20 | -
Arachidonic Acid Transport into the Mitochondria (reversible) | arachidonyl-carnitine [mitochondria] => arachidonyl-carnitine [cytosol] | several | - | SLC25A20 | -
Transport into the Mitochondria (Carnitine) | (7Z,10Z,13Z,16Z,19Z)-docosapentaenoylcarnitine [cytosol] => (7Z,10Z,13Z,16Z,19Z)-docosapentaenoylcarnitine [mitochondria] | several | - | SLC25A20 | -
Transport into the Mitochondria (Carnitine) (reversible) | (7Z,10Z,13Z,16Z,19Z)-docosapentaenoylcarnitine [mitochondria] => (7Z,10Z,13Z,16Z,19Z)-docosapentaenoylcarnitine [cytosol] | several | - | SLC25A20 | -
Transport into the Mitochondria (Carnitine) | (4Z,7Z,10Z,13Z,16Z)-docosapentaenoylcarnitine [cytosol] => (4Z,7Z,10Z,13Z,16Z)-docosapentaenoylcarnitine [mitochondria] | several | 3.5.4.12 | SLC25A20 | -
Transport into the Mitochondria (Carnitine) (reversible) | (4Z,7Z,10Z,13Z,16Z)-docosapentaenoylcarnitine [mitochondria] => (4Z,7Z,10Z,13Z,16Z)-docosapentaenoylcarnitine [cytosol] | several | 3.5.4.12 | SLC25A20 | -
Transport into the Mitochondria (Carnitine) | eicosatrienoylcarnitine [cytosol] => eicosatrienoylcarnitine [mitochondria] | several | - | SLC25A20 | -
Transport into the Mitochondria (Carnitine) (reversible) | eicosatrienoylcarnitine [mitochondria] => eicosatrienoylcarnitine [cytosol] | several | - | SLC25A20 | -
Transport of 8Z,11Z,14Z,17Z-Eicosatetraenoylcarnitine, Mitochondrial | (8Z,11Z,14Z,17Z)-eicosatetraenoylcarnitine [cytosol] => (8Z,11Z,14Z,17Z)-eicosatetraenoylcarnitine [mitochondria] | several | - | SLC25A20 | -
Transport of 8Z,11Z,14Z,17Z-Eicosatetraenoylcarnitine, Mitochondrial (reversible) | (8Z,11Z,14Z,17Z)-eicosatetraenoylcarnitine [mitochondria] => (8Z,11Z,14Z,17Z)-eicosatetraenoylcarnitine [cytosol] | several | - | SLC25A20 | -
Electron Transfer Flavoprotein | FADH2 + Electron Transfer Flavoprotein Oxidized => FAD + Electron Transfer Flavoprotein Reduced | mitochondria | - | ETFB and ETFA | -
Electron Transfer Flavoprotein-Ubiquinone Oxidoreductase (No1) | ubiquinone [mitochondria] + Electron Transfer Flavoprotein Reduced [mitochondria] + 3.4125e-06 prot_Q16134 [extracellular] => ubiquinol [mitochondria] + Electron Transfer Flavoprotein Oxidized [mitochondria] | several | - | ETFDH | -
Heptadecanoate Transport into the Mitochondria | heptadecanoylcarnitine [cytosol] => heptadecanoylcarnitine [mitochondria] | several | 1.1.1.88 | SLC25A20 | -
Heptadecanoate Transport into the Mitochondria (reversible) | heptadecanoylcarnitine [mitochondria] => heptadecanoylcarnitine [cytosol] | several | 1.1.1.88 | SLC25A20 | -
Transport into the Mitochondria (Carnitine) | (6Z,9Z)-octadecadienoylcarnitine [cytosol] => (6Z,9Z)-octadecadienoylcarnitine [mitochondria] | several | 4.4.1.5 | SLC25A20 | -
Transport into the Mitochondria (Carnitine) (reversible) | (6Z,9Z)-octadecadienoylcarnitine [mitochondria] => (6Z,9Z)-octadecadienoylcarnitine [cytosol] | several | 4.4.1.5 | SLC25A20 | -
Transport into the Mitochondria (Carnitine) | linoleic-carnitine [cytosol] => linoleic-carnitine [mitochondria] | several | - | SLC25A20 | -
Transport into the Mitochondria (Carnitine) (reversible) | linoleic-carnitine [mitochondria] => linoleic-carnitine [cytosol] | several | - | SLC25A20 | -
Transport into the Mitochondria (Carnitine) | gamma-linolenoylcarnitine [cytosol] => gamma-linolenoylcarnitine [mitochondria] | several | - | SLC25A20 | -
Transport into the Mitochondria (Carnitine) (reversible) | gamma-linolenoylcarnitine [mitochondria] => gamma-linolenoylcarnitine [cytosol] | several | - | SLC25A20 | -
Transport into the Mitochondria from Cytosol (Carnitine) | O-propanoylcarnitine [cytosol] => O-propanoylcarnitine [mitochondria] | several | - | SLC25A20 | -
Transport into the Mitochondria from Cytosol (Carnitine) (reversible) | O-propanoylcarnitine [mitochondria] => O-propanoylcarnitine [cytosol] | several | - | SLC25A20 | -
Pentadecanoate Transport into the Mitochondria | pentadecanoylcarnitine [cytosol] => pentadecanoylcarnitine [mitochondria] | several | 4.2.1.17 | SLC25A20 | -
Pentadecanoate Transport into the Mitochondria (reversible) | pentadecanoylcarnitine [mitochondria] => pentadecanoylcarnitine [cytosol] | several | 4.2.1.17 | SLC25A20 | -
Transport into the Mitochondria (Carnitine) | (6Z,9Z,12Z,15Z)-octadecatetraenoylcarnitine [cytosol] => (6Z,9Z,12Z,15Z)-octadecatetraenoylcarnitine [mitochondria] | several | 2.4.99.7 | SLC25A20 | -
Transport into the Mitochondria (Carnitine) (reversible) | (6Z,9Z,12Z,15Z)-octadecatetraenoylcarnitine [mitochondria] => (6Z,9Z,12Z,15Z)-octadecatetraenoylcarnitine [cytosol] | several | 2.4.99.7 | SLC25A20 | -
Transport into the Mitochondria (Carnitine) | (5Z,8Z,11Z,14Z,17Z)-eicosapentaenoylcarnitine [cytosol] => (5Z,8Z,11Z,14Z,17Z)-eicosapentaenoylcarnitine [mitochondria] | several | 1.11.1.7 | SLC25A20 | -
Transport into the Mitochondria (Carnitine) (reversible) | (5Z,8Z,11Z,14Z,17Z)-eicosapentaenoylcarnitine [mitochondria] => (5Z,8Z,11Z,14Z,17Z)-eicosapentaenoylcarnitine [cytosol] | several | 1.11.1.7 | SLC25A20 | -
RE1516X (arm) | FAD + linoleoyl-CoA => pmet_RE1516X | peroxisome | - | ACOX3 or ACOX1 | -
RE1516X (No1) | 12.8601 prot_O15254 [extracellular] + pmet_RE1516X [peroxisome] => FADH2 [peroxisome] + trans,cis,cis-2,9,12-octadecatrienoyl-CoA [peroxisome] | several | - | ACOX3 | -
RE1516X (reversible) (arm) | FADH2 + trans,cis,cis-2,9,12-octadecatrienoyl-CoA => pmet_RE1516X_REV | peroxisome | - | ACOX3 or ACOX1 | -
RE1516X (reversible) (No1) | 12.8601 prot_O15254 [extracellular] + pmet_RE1516X_REV [peroxisome] => FAD [peroxisome] + linoleoyl-CoA [peroxisome] | several | - | ACOX3 | -
RE1516X (reversible) (No2) | 12.8601 prot_Q15067 [extracellular] + pmet_RE1516X_REV [peroxisome] => FAD [peroxisome] + linoleoyl-CoA [peroxisome] | several | - | ACOX1 | -
RE1516X (No2) | 12.8601 prot_Q15067 [extracellular] + pmet_RE1516X [peroxisome] => FADH2 [peroxisome] + trans,cis,cis-2,9,12-octadecatrienoyl-CoA [peroxisome] | several | - | ACOX1 | -
RE1517X (arm) | cis,cis-palmito-7,10-dienoyl-CoA + FAD => pmet_RE1517X | peroxisome | - | ACOX3 or ACOX1 | -
RE1517X (No1) | 12.8601 prot_O15254 [extracellular] + pmet_RE1517X [peroxisome] => FADH2 [peroxisome] + trans,cis,cis-2,7,10-hexadecatrienoyl-CoA [peroxisome] | several | - | ACOX3 | -
RE1517X (reversible) (arm) | FADH2 + trans,cis,cis-2,7,10-hexadecatrienoyl-CoA => pmet_RE1517X_REV | peroxisome | - | ACOX3 or ACOX1 | -
RE1517X (reversible) (No1) | 12.8601 prot_O15254 [extracellular] + pmet_RE1517X_REV [peroxisome] => cis,cis-palmito-7,10-dienoyl-CoA [peroxisome] + FAD [peroxisome] | several | - | ACOX3 | -
RE1517X (reversible) (No2) | 12.8601 prot_Q15067 [extracellular] + pmet_RE1517X_REV [peroxisome] => cis,cis-palmito-7,10-dienoyl-CoA [peroxisome] + FAD [peroxisome] | several | - | ACOX1 | -
RE1517X (No2) | 12.8601 prot_Q15067 [extracellular] + pmet_RE1517X [peroxisome] => FADH2 [peroxisome] + trans,cis,cis-2,7,10-hexadecatrienoyl-CoA [peroxisome] | several | - | ACOX1 | -
RE1518X (arm) | cis,cis-myristo-5,8-dienoyl-CoA + FAD => pmet_RE1518X | peroxisome | - | ACOX3 or ACOX1 | -
RE1518X (No1) | 12.8601 prot_O15254 [extracellular] + pmet_RE1518X [peroxisome] => FADH2 [peroxisome] + trans-2-cis,cis-5,8-tetradecatrienoyl-CoA [peroxisome] | several | - | ACOX3 | -
RE1518X (reversible) (arm) | FADH2 + trans-2-cis,cis-5,8-tetradecatrienoyl-CoA => pmet_RE1518X_REV | peroxisome | - | ACOX3 or ACOX1 | -
RE1518X (reversible) (No1) | 12.8601 prot_O15254 [extracellular] + pmet_RE1518X_REV [peroxisome] => cis,cis-myristo-5,8-dienoyl-CoA [peroxisome] + FAD [peroxisome] | several | - | ACOX3 | -
RE1518X (reversible) (No2) | 12.8601 prot_Q15067 [extracellular] + pmet_RE1518X_REV [peroxisome] => cis,cis-myristo-5,8-dienoyl-CoA [peroxisome] + FAD [peroxisome] | several | - | ACOX1 | -
RE1518X (No2) | 12.8601 prot_Q15067 [extracellular] + pmet_RE1518X [peroxisome] => FADH2 [peroxisome] + trans-2-cis,cis-5,8-tetradecatrienoyl-CoA [peroxisome] | several | - | ACOX1 | -
Dodecenoyl Coenzyme A Isomerase (arm) | cis,cis-3,6-dodecadienoyl-CoA => pmet_RE1573X | peroxisome | - | EHHADH or ECI2 | -
Dodecenoyl Coenzyme A Isomerase (No1) | 1.5288e-07 prot_Q08426 [extracellular] + pmet_RE1573X [peroxisome] => trans,cis-lauro-2,6-dienoyl-CoA [peroxisome] | several | - | EHHADH | -
Dodecenoyl Coenzyme A Isomerase (reversible) (arm) | trans,cis-lauro-2,6-dienoyl-CoA => pmet_RE1573X_REV | peroxisome | - | EHHADH or ECI2 | -
Dodecenoyl Coenzyme A Isomerase (reversible) (No1) | 1.5288e-07 prot_Q08426 [extracellular] + pmet_RE1573X_REV [peroxisome] => cis,cis-3,6-dodecadienoyl-CoA [peroxisome] | several | - | EHHADH | -
Dodecenoyl Coenzyme A Isomerase (reversible) (No2) | 1.0175e-05 prot_O75521 [extracellular] + pmet_RE1573X_REV [peroxisome] => cis,cis-3,6-dodecadienoyl-CoA [peroxisome] | several | - | ECI2 | -
Dodecenoyl Coenzyme A Isomerase (No2) | 1.0175e-05 prot_O75521 [extracellular] + pmet_RE1573X [peroxisome] => trans,cis-lauro-2,6-dienoyl-CoA [peroxisome] | several | - | ECI2 | -
RE2913X (arm) | FAD + palmitoleoyl-CoA => pmet_RE2913X | peroxisome | - | ACOX3 or ACOX1 | -
RE2913X (No1) | 12.8601 prot_O15254 [extracellular] + pmet_RE2913X [peroxisome] => FADH2 [peroxisome] + trans,cis-hexadeca-2,9-dienoyl-CoA [peroxisome] | several | - | ACOX3 | -
RE2913X (reversible) (arm) | FADH2 + trans,cis-hexadeca-2,9-dienoyl-CoA => pmet_RE2913X_REV | peroxisome | - | ACOX3 or ACOX1 | -
RE2913X (reversible) (No1) | 12.8601 prot_O15254 [extracellular] + pmet_RE2913X_REV [peroxisome] => FAD [peroxisome] + palmitoleoyl-CoA [peroxisome] | several | - | ACOX3 | -
RE2913X (reversible) (No2) | 12.8601 prot_Q15067 [extracellular] + pmet_RE2913X_REV [peroxisome] => FAD [peroxisome] + palmitoleoyl-CoA [peroxisome] | several | - | ACOX1 | -
RE2913X (No2) | 12.8601 prot_Q15067 [extracellular] + pmet_RE2913X [peroxisome] => FADH2 [peroxisome] + trans,cis-hexadeca-2,9-dienoyl-CoA [peroxisome] | several | - | ACOX1 | -
RE2914X (arm) | (7Z)-tetradecenoyl-CoA + FAD => pmet_RE2914X | peroxisome | - | ACOX3 or ACOX1 | -
RE2914X (No1) | 12.8601 prot_O15254 [extracellular] + pmet_RE2914X [peroxisome] => FADH2 [peroxisome] + trans,cis-myristo-2,7-dienoyl-CoA [peroxisome] | several | - | ACOX3 | -
RE2914X (reversible) (arm) | FADH2 + trans,cis-myristo-2,7-dienoyl-CoA => pmet_RE2914X_REV | peroxisome | - | ACOX3 or ACOX1 | -
RE2914X (reversible) (No1) | 12.8601 prot_O15254 [extracellular] + pmet_RE2914X_REV [peroxisome] => (7Z)-tetradecenoyl-CoA [peroxisome] + FAD [peroxisome] | several | - | ACOX3 | -
RE2914X (reversible) (No2) | 12.8601 prot_Q15067 [extracellular] + pmet_RE2914X_REV [peroxisome] => (7Z)-tetradecenoyl-CoA [peroxisome] + FAD [peroxisome] | several | - | ACOX1 | -
RE2914X (No2) | 12.8601 prot_Q15067 [extracellular] + pmet_RE2914X [peroxisome] => FADH2 [peroxisome] + trans,cis-myristo-2,7-dienoyl-CoA [peroxisome] | several | - | ACOX1 | -
Phytanoyl Coenzyme A Dioxygenase (No1) | AKG [peroxisome] + O2 [peroxisome] + 3(S)-Phytanoyl Coenzyme A [peroxisome] + 9.8666 prot_O14832 [extracellular] => CO2 [peroxisome] + succinate [peroxisome] + 3(S)-2-Hydroxyphytanoyl Coenzyme A [peroxisome] | several | - | PHYH | -
Phytanate- Coenzyme A Ligase (No1) | ATP [peroxisome] + CoA [peroxisome] + phytanic acid [peroxisome] + 0.0095785 prot_O14975 [extracellular] => AMP [peroxisome] + PPi [peroxisome] + 3(S)-Phytanoyl Coenzyme A [peroxisome] | several | - | SLC27A2 | -
Phytanate- Coenzyme A Ligase (reversible) (No1) | AMP [peroxisome] + PPi [peroxisome] + 3(S)-Phytanoyl Coenzyme A [peroxisome] + 0.00023148 prot_O14975 [extracellular] => ATP [peroxisome] + CoA [peroxisome] + phytanic acid [peroxisome] | several | - | SLC27A2 | -
RE3147R (No1) | (4Z,7Z,10Z,13Z,16Z,19Z)-docosahexaenoyl-CoA [endoplasmic reticulum] + 3 H+ [endoplasmic reticulum] + NADPH [endoplasmic reticulum] + 3.8052e-06 prot_Q9BW60 [extracellular] => (7Z,10Z,13Z,16Z)-docosatetraenoyl-CoA [endoplasmic reticulum] + NADP+ [endoplasmic reticulum] | several | - | ELOVL1 | -
RE3147R (reversible) (No1) | (7Z,10Z,13Z,16Z)-docosatetraenoyl-CoA [endoplasmic reticulum] + NADP+ [endoplasmic reticulum] + 1.4172e-07 prot_Q9BW60 [extracellular] => (4Z,7Z,10Z,13Z,16Z,19Z)-docosahexaenoyl-CoA [endoplasmic reticulum] + 3 H+ [endoplasmic reticulum] + NADPH [endoplasmic reticulum] | several | - | ELOVL1 | -
Boundary reactions, cytosol, closed by default: Tetradecadienoyl Coenzyme A.

Subsystem: Fatty acid oxidation